Starch and sucrose metabolism in an organism or community that the file does not name
Subsystem of Leaf129 (apachecolab/GEM-Generation-Pipeline), a genome-scale metabolic model of an organism or community that the file does not name. It holds 5 reactions and 2 genes.

- Maltose + Maltotriose -> D-Glucose + Maltotetraose in the cytosol. Amylomaltase (maltotriose) (EC 2.4.1.25), encoded by WP_056842537.1. MetaNetX MNXR183627.
- Cellobiose + H_2O <-> 2 D-Glucose in the cytosol. Beta-glucosidase (EC 3.2.1.21, 3.2.1.74), encoded by WP_056844533.1. KEGG R00306; MetaNetX MNXR151542.
- Maltopentaose + Phosphate <-> D-Glucose 1-phosphate + Maltotetraose in the cytosol. Maltodextrin phosphorylase (maltopentaose) (EC 2.4.1.1), no gene assigned. Rhea 29647, 29648; MetaNetX MNXR145632.
- Maltoheptaose + Phosphate <-> D-Glucose 1-phosphate + Maltohexaose in the cytosol. Maltodextrin phosphorylase (maltoheptaose) (EC 2.4.1.1), no gene assigned. MetaNetX MNXR145639.
- H_2O + Maltohexaose -> D-Glucose + Maltopentaose in the cytosol. Maltodextrin glucosidase (maltohexaose) (EC 3.2.1.20), no gene assigned. MetaNetX MNXR188425.

Genes: WP_056842537.1, WP_056844533.1